Monomethyl branched chain fatty acid synthesis in an organism or community that the file does not name
Subsystem of iCEL1314 (WalhoutLab/eFPA), a genome-scale metabolic model of an organism or community that the file does not name. It holds 3 reactions and 6 genes.

1. RCC0071, EC 2.3.1.85
   11 H+ + 8 Nicotinamide adenine dinucleotide phosphate - reduced + 4 Malonyl-CoA + Isovaleryl-CoA → 3 H2O + 4 CO2 + 8 Nicotinamide adenine dinucleotide phosphate + 5 Coenzyme A + Fatty acid (C13:iso)  (cytosol)
   Genes: fasn-1

2. RCC0072, EC 2.3.1.199, 1.1.1.330, 4.2.1.134, 1.3.1.93
   3 H+ + 2 Nicotinamide adenine dinucleotide phosphate - reduced + Malonyl-CoA + Fatty acid (C13:iso) → H2O + CO2 + 2 Nicotinamide adenine dinucleotide phosphate + Coenzyme A + Fatty acid (C15:iso)  (cytosol)
   Genes: elo-5 and let-767 and hpo-8 and art-1

3. RCC0073, EC 2.3.1.199, 1.1.1.330, 4.2.1.134, 1.3.1.93
   3 H+ + 2 Nicotinamide adenine dinucleotide phosphate - reduced + Malonyl-CoA + Fatty acid (C15:iso) → H2O + CO2 + 2 Nicotinamide adenine dinucleotide phosphate + Coenzyme A + Fatty acid (C17:iso)  (cytosol)
   Genes: (elo-5 or elo-6) and let-767 and hpo-8 and art-1